One subsystem of AGORA2 Cutibacterium acnes HL063PA1, a genome-scale metabolic model of Cutibacterium acnes HL063PA1, version 2.01: 6 reactions and 5 genes.

1. 2-Hydroxy-3-oxoadipate glyoxylate-lyase (carboxylating)
   2-Hydroxy-3-oxoadipate + CO2 <=> 2-Oxoglutarate + glyoxylate + H+  (cytosol)
   Genes: HMPREF9611_RS03160

2. Glyoxylate Oxidase
   glyoxylate + H2O + NAD+ => 2 H+ + NADH + oxalate(2-)  (cytosol)
   Genes: WP_002516030.1
   MetaNetX MNXR100304

3. Glycerate Kinase, EC 2.7.1.165, 2.7.1.31
   ATP + D-glycerate => D-Glycerate 2-phosphate + ADP + H+  (cytosol)
   Genes: WP_002524933.1 or HMPREF9611_RS01585
   KEGG R08572; MetaNetX MNXR100329

4. Ketohexokinase (D-Xylulose), EC 2.7.1.5
   ATP + D-xylulose => ADP + H+ + D-Xylulose 1-phosphate  (cytosol)
   KEGG R01902; MetaNetX MNXR100937

5. D-Fructose 1-Phosphate D-Glyceraldehyde-3-Phosphate-Lyase, EC 4.1.2.19
   D-Xylulose 1-phosphate <=> Dihydroxyacetone phosphate + glycolaldehyde  (cytosol)
   KEGG R01785; MetaNetX MNXR99462

6. Phosphoglycolate Phosphatase, EC 3.1.3.18
   2-phosphonatoglycolate(3-) + H2O => glycolate + phosphate  (cytosol)
   Genes: HMPREF9611_RS09125
   MetaNetX MNXR4193

Subsystem: Glyoxylate and dicarboxylate metabolism